Cardiolipin Biosynthesis CL(8:0/15:0/a-25:0/a-25:0) (SMP0231851)

Organism: Homo sapiens
Category: Metabolite Pathway / Metabolic

Summary:
Cardiolipin (CL) is an important component of the inner mitochondrial membrane where it constitutes about 20% of the total lipid composition. It is essential for the optimal function of numerous enzymes that are involved in mitochondrial energy metabolism (Wikipedia). Cardiolipin biosynthesis occurs mainly in the mitochondria, but there also exists an alternative synthesis route for CDP-diacylglycerol that takes place in the endoplasmic reticulum. This second route may supplement this pathway. All membrane-localized enzymes are coloured dark green in the image. First, dihydroxyacetone phosphate (or glycerone phosphate) from glycolysis is used by the cytosolic enzyme glycerol-3-phosphate dehydrogenase [NAD(+)] to synthesize sn-glycerol 3-phosphate. Second, the mitochondrial outer membrane enzyme glycerol-3-phosphate acyltransferase esterifies an acyl-group to the sn-1 position of sn-glycerol 3-phosphate to form 1-acyl-sn-glycerol 3-phosphate (lysophosphatidic acid or LPA). Third, the enzyme 1-acyl-sn-glycerol-3-phosphate acyltransferase converts LPA into phosphatidic acid (PA or 1,2-diacyl-sn-glycerol 3-phosphate) by esterifying an acyl-group to the sn-2 position of the glycerol backbone. PA is then transferred to the inner mitochondrial membrane to continue cardiolipin synthesis. Fourth, magnesium-dependent phosphatidate cytidylyltransferase catalyzes the conversion of PA into CDP-diacylglycerol. Fifth, CDP-diacylglycerol--glycerol-3-phosphate 3-phosphatidyltransferase synthesizes phosphatidylglycerophosphate (PGP). Sixth, phosphatidylglycerophosphatase and protein-tyrosine phosphatase dephosphorylates PGP to form phosphatidylglycerol (PG). Last, cardiolipin synthase catalyzes the synthesis of cardiolipin by transferring a phosphatidyl group from a second CDP-diacylglycerol to PG. It requires a divalent metal cation cofactor.

Reactions among these elements:
1. Dihydroxyacetone phosphate + NADH => Glycerol 3-phosphate + NAD; catalysed by Glycerol-3-phosphate dehydrogenase [NAD(+)], cytoplasmic (GPD1)
2. Octanoyl-CoA + Glycerol 3-phosphate => Coenzyme A + LysoPA(8:0/0:0); catalysed by Glycerol-3-phosphate acyltransferase (GPAM)
3. LysoPA(8:0/0:0) + Pentadecanoyl-CoA => Coenzyme A + PA(8:0/15:0); catalysed by 1-Acyl-sn-glycerol-3-phosphate acyltransferase epsilon

Proteins:
Glycerol-3-phosphate dehydrogenase [NAD(+)], cytoplasmic (GPD1, P21695); 1-Acyl-sn-glycerol-3-phosphate acyltransferase epsilon (AGPAT5, Q9NUQ2); Phosphatidate cytidylyltransferase 2 (CDS2, O95674); CDP-diacylglycerol--glycerol-3-phosphate 3-phosphatidyltransferase, mitochondrial (PGS1, Q32NB8); Phosphatidylglycerophosphatase and protein-tyrosine phosphatase 1 (PTPMT1, Q8WUK0); Cardiolipin synthase (CRLS1, Q9UJA2); Glycerol-3-phosphate acyltransferase

Genes in the diagram:
GPAM

Metabolites:
CDP-DG(a-25:0/a-25:0); Coenzyme A; Cytidine monophosphate; Cytidine triphosphate; Dihydroxyacetone phosphate; Glycerol 3-phosphate; Hydrogen Ion; LysoPA(8:0/0:0); NAD; NADH; Octanoyl-CoA; PA(8:0/15:0); Pentadecanoyl-CoA; PG(16:0/16:0); Phosphate; Pyrophosphate; Water

References:
PMID 16678169, PMID 21173190, PMID 22409430, PMID 16460752, PMID 24549054, PMID 7772607, PMID 14702039, PMID 17974005